One subsystem of EMBL GEMs Lactobacillus reuteri DSM 20016, a genome-scale metabolic model of Lactobacillus reuteri DSM 20016: 39 reactions and 16 genes.
The model file names no subsystems; reactions are grouped by the subsystem or pathway that their identifiers have in BiGG, VMH, KEGG or MetaCyc, so a group may be only a fragment of its pathway.

reaction | equation | compartment | EC | gene rule | PMID
4 aminobutyrate reversible transport in via proton symport | 4-Aminobutanoate [extracellular space] + H+ [extracellular space] <=> 4-Aminobutanoate [cytosol] + H+ [cytosol] | several | - | - | -
Acetaldehyde reversible transport | Acetaldehyde [extracellular space] <=> Acetaldehyde [cytosol] | several | - | none (spontaneous) | -
Acetate reversible transport via proton symport | Acetate [extracellular space] + H+ [extracellular space] <=> Acetate [cytosol] + H+ [cytosol] | several | - | - | -
Alpha ketoglutaratemalate transporter | 2-Oxoglutarate [cytosol] + L-Malate [extracellular space] <=> L-Malate [cytosol] + 2-Oxoglutarate [extracellular space] | several | - | WP_003668853.1 | -
L arganine reversible transport via proton symport | L-Arginine [extracellular space] + H+ [extracellular space] => L-Arginine [cytosol] + H+ [cytosol] | several | - | WP_003669038.1 | -
ARGtiDF | L-Arginine [extracellular space] <=> L-Arginine [cytosol] | several | - | WP_003669609.1 | -
Butyrate transport via proton symport, reversible | Butyrate (n-C4:0) [extracellular space] + H+ [extracellular space] <=> Butyrate (n-C4:0) [cytosol] + H+ [cytosol] | several | - | - | -
Benzoate transport (diffusion) | Benzoate [extracellular space] <=> Benzoate [cytosol] | several | - | none (spontaneous) | -
Choline transport via proton symport | Choline [extracellular space] + H+ [extracellular space] <=> Choline [cytosol] + H+ [cytosol] | several | - | - | -
CO2 transporter via diffusion | CO2 [extracellular space] <=> CO2 [cytosol] | several | - | none (spontaneous) | -
Cytidine transport in via sodium symport | Cytidine [extracellular space] + Sodium [extracellular space] => Cytidine [cytosol] + Sodium [cytosol] | several | - | WP_003673070.1 | -
Deoxycytidine transport in via proton symport | Deoxycytidine [extracellular space] + H+ [extracellular space] => Deoxycytidine [cytosol] + H+ [cytosol] | several | - | - | -
Ethanolamine transport via diffusion  extracellular | Ethanolamine [extracellular space] <=> Ethanolamine [cytosol] | several | - | - | -
Glyceraldehyde facilitated diffusion | D-Glyceraldehyde [extracellular space] <=> D-Glyceraldehyde [cytosol] | several | - | WP_003669206.1 | -
Glycolate transport via proton symport, reversible | Glycolate [extracellular space] + H+ [extracellular space] <=> Glycolate [cytosol] + H+ [cytosol] | several | - | - | -
Glycerol transport via channel | Glycerol [cytosol] <=> Glycerol [extracellular space] | several | - | WP_003669206.1 | -
Glycine reversible transport via proton symport | Glycine [extracellular space] + H+ [extracellular space] <=> Glycine [cytosol] + H+ [cytosol] | several | - | WP_003667804.1 or WP_003669656.1 | -
Guanine reversible transport via proton symport | Guanine [extracellular space] + H+ [extracellular space] => Guanine [cytosol] + H+ [cytosol] | several | - | WP_003667588.1 | -
H2O transport via diffusion | H2O [extracellular space] <=> H2O [cytosol] | several | - | none (spontaneous) | -
H2St | Hydrogen sulfide [extracellular space] <=> Hydrogen sulfide [cytosol] | several | - | none (spontaneous) | -
Hypoxanthine reversible transport via proton symport | H+ [extracellular space] + Hypoxanthine [extracellular space] => H+ [cytosol] + Hypoxanthine [cytosol] | several | - | WP_003667588.1 | -
Lactose transport via proton symport | H+ [extracellular space] + Lactose [extracellular space] <=> H+ [cytosol] + Lactose [cytosol] | several | - | - | -
L lysine reversible transport via proton symport | H+ [extracellular space] + L-Lysine [extracellular space] => H+ [cytosol] + L-Lysine [cytosol] | several | - | WP_003668799.1 | -
LYStiDF | L-Lysine [extracellular space] <=> L-Lysine [cytosol] | several | - | WP_003669609.1 | -
Nicotinic acid transport | Nicotinate [extracellular space] => Nicotinate [cytosol] | several | - | - | -
Sodium proton antiporter  HNA is 11 | Sodium [cytosol] + H+ [extracellular space] => H+ [cytosol] + Sodium [extracellular space] | several | - | WP_003669071.1 or WP_003669314.1 or WP_003676754.1 | -
Sodium proton antiporter (H:NA is 1.5) | 2 Sodium [cytosol] + 3 H+ [extracellular space] => 3 H+ [cytosol] + 2 Sodium [extracellular space] | several | - | WP_003669071.1 | -
Ammonia reversible transport | Ammonium [extracellular space] <=> Ammonium [cytosol] | several | - | WP_003668715.1 (can also be spontaneous) | -
O2 transport  diffusion | O2 [extracellular space] <=> O2 [cytosol] | several | - | none (spontaneous) | -
Pantothenate reversible transport via proton symport | H+ [extracellular space] + (R)-Pantothenate [extracellular space] <=> H+ [cytosol] + (R)-Pantothenate [cytosol] | several | - | - | -
Spermidine transport out via proton antiport | Spermidine [cytosol] + H+ [extracellular space] => H+ [cytosol] + Spermidine [extracellular space] | several | - | WP_003667167.1 | -
L sorbose reversible transport | L Sorbose [extracellular space] <=> L Sorbose [cytosol] | several | - | - | -
Thymidine transport in via sodium symport | Sodium [extracellular space] + Thymidine [extracellular space] => Sodium [cytosol] + Thymidine [cytosol] | several | - | WP_003673070.1 | -
Thiamine transport in via proton symport | H+ [extracellular space] + Thiamin [extracellular space] => H+ [cytosol] + Thiamin [cytosol] | several | - | - | -
Urea transport via facilitate diffusion | Urea [extracellular space] <=> Urea [cytosol] | several | - | WP_003669206.1 | -
Uridine transport in via sodium symport | Sodium [extracellular space] + Uridine [extracellular space] => Sodium [cytosol] + Uridine [cytosol] | several | - | WP_003673070.1 | -
Xanthine reversible transport | Xanthine [extracellular space] <=> Xanthine [cytosol] | several | - | WP_003669313.1 | -
Ornithine transport via diffusion | Ornithine [extracellular space] <=> Ornithine [cytosol] | several | - | WP_003669609.1 | -
Putrescine/ornithine antiporter | Ornithine [cytosol] + Putrescine [extracellular space] <=> Putrescine [cytosol] + Ornithine [extracellular space] | several | - | WP_012390508.1 | -

Genes: WP_003668853.1, WP_003669038.1, WP_003669609.1, WP_003673070.1, WP_003669206.1, WP_003667804.1, WP_003669656.1, WP_003667588.1, WP_003668799.1, WP_003669071.1, WP_003669314.1, WP_003676754.1, WP_003668715.1, WP_012390508.1, WP_003667167.1, WP_003669313.1

Subsystem: Transport, extracellular